Nicotinate and nicotinamide metabolism in Mycoplasmoides genitalium
Subsystem of Mycoplasma genitalium G-37 (ModelSEED/ProjectNotebooks), a genome-scale metabolic model of Mycoplasmoides genitalium. It holds 10 reactions and 6 genes.
The model file names no subsystems; reactions are grouped by the subsystem or pathway that their identifiers have in BiGG, VMH, KEGG or MetaCyc, so a group may be only a fragment of its pathway.

1. Nicotinamide-nucleotide:pyrophosphate (rxn00941), EC 2.4.2.12
   Nicotinamide ribonucleotide + PPi ⇌ Nicotinamide + PRPP + H+  (cytosol)
   Genes: peg_37

2. Nicotinate-nucleotide:pyrophosphate phosphoribosyltransferase (rxn02402), EC 2.4.2.19
   PRPP + 2 H+ + Quinolinate → CO2 + PPi + Nicotinate ribonucleotide  (cytosol)
   Genes: GAP

3. ATP:nicotinamide-nucleotide adenylyltransferase (rxn02155), EC 2.7.7.1, 2.7.7.18
   Nicotinate ribonucleotide + ATP ⇌ PPi + Deamido-NAD  (cytosol)
   Genes: peg_246

4. Deamino-NAD+:ammonia ligase (AMP-forming) (rxn00138), EC 6.3.1.5, 6.3.5.1
   Deamido-NAD + ATP + NH3 → PPi + AMP + NAD  (cytosol)
   Genes: peg_398

5. N-Ribosylnicotinamide:orthophosphate ribosyltransferase (rxn01646), EC 2.4.2.1
   Phosphate + N-Ribosylnicotinamide ⇌ Nicotinamide + Ribose 1-phosphate  (cytosol)
   Genes: peg_49

6. Nicotinate D-ribonucleoside:orthophosphate ribosyltransferase (rxn01647), EC 2.4.2.1
   Nicotinate D-ribonucleoside + Phosphate ⇌ Ribose 1-phosphate + Niacin  (cytosol)
   Genes: peg_49

7. ATP:nicotinamide-nucleotide adenylyltransferase (rxn00105), EC 2.7.7.1, 2.7.7.18
   Nicotinamide ribonucleotide + ATP ⇌ PPi + NAD  (cytosol)
   Genes: peg_246

8. L-aspartate oxidase (rxn00338), EC 1.4.3.16
   O2 + L-Aspartate → Iminoaspartate + H+ + H2O2  (cytosol)
   Genes: GAP

9. quinolinate synthase (rxn02988), EC 2.5.1.72
   Iminoaspartate + Glycerone-phosphate → 2 H2O + H+ + Phosphate + Quinolinate  (cytosol)
   Genes: GAP

10. ATP:NAD+ 2'-phosphotransferase (rxn00077), EC 2.7.1.23
   NAD + ATP ⇌ NADP + ADP  (cytosol)
   Genes: peg_130

Genes: peg_37, GAP, peg_246, peg_398, peg_49, peg_130